Vitamin B6 metabolism in Lactobacillus helveticus DSM 20075
Subsystem of AGORA 1.03 Lactobacillus helveticus DSM 20075, a genome-scale metabolic model of Lactobacillus helveticus DSM 20075. It holds 3 reactions and 1 gene.

1. 4-hydroxythreonine-4-phosphate dehydrogenase (AMOPBHL)
   2-Amino-3-oxo-4-phosphonooxybutyrate + H+ -> 3-Amino-2-oxopropyl phosphate + CO2  (cytosol)

2. Erythrose 4-phosphate dehydrogenase (E4PD), EC 1.2.1.72
   D-Erythrose 4-phosphate + H2O + NAD+ <-> 4-Phospho-D-erythronate + 2 H+ + NADH  (cytosol)
   Genes: 585520.4.peg.678

3. Pyridoxal Kinase (PYDXK), EC 2.7.1.35
   ATP + Pyridoxal -> ADP + H+ + Pyridoxal 5-phosphate  (cytosol)